iMF721 (SophiaSantos/DesignOptimizationMicrobialCommunities): Folate biosynthesis
Organism: an organism or community that the file does not name
15 reactions.
The model file names no subsystems; reactions are grouped by the subsystem or pathway that their identifiers have in BiGG, VMH, KEGG or MetaCyc, so a group may be only a fragment of its pathway.

1. chorismate:L-glutamine aminotransferase (rxn01257), EC 2.6.1.85
   Chorismate_C10H8O6 + L-Glutamine <-> L-Glutamate_C5H8NO4 + ADC_C10H10NO5  (cytosol)

2. 4-amino-4-deoxychorismate pyruvate-lyase (rxn03841), EC 4.1.3.38
   ADC_C10H10NO5 -> ABEE_C7H6NO2 + H+ + Pyruvate_C3H3O3  (cytosol)

3. 2-Amino-4-hydroxy-6-hydroxymethyl-7,8-dihydropteridine:4- (rxn02200), EC 2.5.1.15
   ABEE_C7H6NO2 + 6-hydroxymethyl dihydropterin <-> H2O_H2O + Dihydropteroate_C14H13N6O3  (cytosol)

4. 7,8-dihydropteroate:L-glutamate ligase (ADP-forming) (rxn01603), EC 6.3.2.12, 6.3.2.17
   L-Glutamate_C5H8NO4 + Dihydropteroate_C14H13N6O3 + ATP_C10H13N5O13P3 -> H+ + Dihydrofolate_C19H19N7O6 + Phosphate_HO4P + ADP_C10H13N5O10P2  (cytosol)

5. 2-Amino-4-hydroxy-6-hydroxymethyl-7,8-dihydropteridine- (rxn02201), EC 2.5.1.15
   ABEE_C7H6NO2 + 7,8-Dihydropterin pyrophosphate <-> PPi_H2O7P2 + Dihydropteroate_C14H13N6O3  (cytosol)

6. GTP 7,8-8,9-dihydrolase (rxn00302), EC 3.5.4.16
   H2O_H2O + GTP_C10H13N5O14P3 -> Formamidopyrimidine_nucleoside triphosphate_C10H15N5O15P3  (cytosol)

7. Formamidopyrimidine nucleoside triphosphate 7,8-8,9-dihydrolase (rxn03419), EC 3.5.4.16
   H2O_H2O + Formamidopyrimidine_nucleoside triphosphate_C10H15N5O15P3 <-> 2,5-Diaminopyrimidine_nucleoside triphosphate_C9H15N5O14P3 + H+ + Formate_CHO2  (cytosol)

8. GTP 7,8-8,9-dihydrolase (rxn03421), EC 3.5.4.16
   2,5-Diaminopyrimidine_nucleoside triphosphate_C9H15N5O14P3 <-> 2,5-Diamino-6-(5'-triphosphoryl-3',4'-trihydroxy-2'-oxopentyl)- amino-4-oxopyrimidine  (cytosol)

9. 2-Amino-4-hydroxy-6-(erythro-1,2,3-trihydroxypropyl) (rxn03174), EC 3.5.4.16
   2,5-Diamino-6-(5'-triphosphoryl-3',4'-trihydroxy-2'-oxopentyl)- amino-4-oxopyrimidine -> H2O_H2O + 7,8-Dihydroneopterin 3'-triphosphate  (cytosol)

10. 2-Amino-4-hydroxy-6-(erythro-1,2,3-trihydroxypropyl) (rxn03167), EC 3.1.3.1
   3 H2O_H2O + 7,8-Dihydroneopterin 3'-triphosphate -> 3 H+ + 3 Phosphate_HO4P + Dihydroneopterin  (cytosol)

11. 2-Amino-4-hydroxy-6-(D-erythro-1,2,3-trihydroxypropyl)-7,8- (rxn02504), EC 4.1.2.25
   Dihydroneopterin <-> 6-hydroxymethyl dihydropterin + Glycolaldehyde  (cytosol)

12. ATP:2-amino-4-hydroxy-6-hydroxymethyl-7,8-dihydropteridine (rxn02503), EC 2.7.6.3
   6-hydroxymethyl dihydropterin + ATP_C10H13N5O13P3 -> AMP_C10H13N5O7P + 7,8-Dihydropterin pyrophosphate  (cytosol)

13. Tetrahydrofolate:L-glutamate gamma-ligase (ADP-forming) (rxn00689), EC 6.3.2.17
   L-Glutamate_C5H8NO4 + ATP_C10H13N5O13P3 + Tetrahydrofolate_C19H21N7O6 -> H+ + THF-L-glutamate + Phosphate_HO4P + ADP_C10H13N5O10P2  (cytosol)

14. NADH:6,7-dihydropteridine oxidoreductase (rxn01313), EC 1.5.1.34, 1.6.99.7
   Dihydrobiopterin_C9H13N5O3 + H+ + NADH_C21H27N7O14P2 <-> NAD_C21H26N7O14P2 + Tetrahydrobiopterin  (cytosol)

15. NADPH:6,7-dihydropteridine oxidoreductase (rxn01314), EC 1.5.1.34
   Dihydrobiopterin_C9H13N5O3 + H+ + NADPH_C21H27N7O17P3 <-> NADP_C21H26N7O17P3 + Tetrahydrobiopterin  (cytosol)